One subsystem of AGORA2 Staphylococcus aureus B147830, a genome-scale metabolic model of Staphylococcus aureus B147830, version 2.01: 191 reactions and 148 genes (part 1 of 2).

reaction | equation | compartment | EC | gene rule | PMID
2-Oxobutanoate transport via proton symport, reversible | 2-Oxobutanoate [extracellular space] + H+ [extracellular space] <=> 2-Oxobutanoate [cytosol] + H+ [cytosol] | several | - | - | -
Acetaldehyde Reversible Transport | Acetaldehyde [extracellular space] <=> Acetaldehyde [cytosol] | several | - | - | -
N-Acetyl-D-glucosamine transport via PEP:Pyr PTS | N-acetyl-D-glucosamine [extracellular space] + Phosphoenolpyruvate [cytosol] => N-acetyl-D-glucosamine 6-phosphate(2-) [cytosol] + Pyruvate [cytosol] | several | 2.7.1.69 | (U1K_RS12215 or U1K_RS05140) and (U1K_RS05140 or U1K_RS12215) and unknown gene and U1K_RS09045 | -
N-acetylneuraminic acid uptake via ABC transporter | N-acetylneuraminate [extracellular space] + ATP [cytosol] + H2O [cytosol] => N-acetylneuraminate [cytosol] + ADP [cytosol] + H+ [cytosol] + phosphate [cytosol] | several | - | - | -
R acetoin diffusion | (R)-Acetoin [extracellular space] <=> (R)-Acetoin [cytosol] | several | - | - | -
acetate transporter | Acetate [extracellular space] <=> Acetate [cytosol] | several | - | - | -
Adenosine Transport Cnt3 | Adenosine [extracellular space] + H+ [extracellular space] <=> Adenosine [cytosol] + H+ [cytosol] | several | - | U1K_RS06080 | -
2-oxoglutarate reversible transport via symport | 2-Oxoglutarate [extracellular space] + H+ [extracellular space] <=> 2-Oxoglutarate [cytosol] + H+ [cytosol] | several | - | U1K_RS17205 | -
L-alanyl-L-aspartate transport via ABC system | L-alanyl-L-aspartate [extracellular space] + ATP [cytosol] + H2O [cytosol] => ADP [cytosol] + L-alanyl-L-aspartate [cytosol] + H+ [cytosol] + phosphate [cytosol] | several | - | (U1K_RS08605 or U1K_RS08585) or (U1K_RS08615 or U1K_RS08575) or (U1K_RS08580 or U1K_RS08600) or U1K_RS16080 or (U1K_RS08590 or U1K_RS05000 or U1K_RS08595) | -
L-alanyl-L-glutamine transport via ABC system | L-alanyl-L-glutamine [extracellular space] + ATP [cytosol] + H2O [cytosol] => ADP [cytosol] + L-alanyl-L-glutamine [cytosol] + H+ [cytosol] + phosphate [cytosol] | several | - | (U1K_RS08585 or U1K_RS08605) or (U1K_RS08575 or U1K_RS08615) or (U1K_RS08600 or U1K_RS08580) or U1K_RS16080 or (U1K_RS08590 or U1K_RS05000 or U1K_RS08595) | -
L-alanyl-L-glutamate transport via ABC system | L-alanyl-L-glutamate [extracellular space] + ATP [cytosol] + H2O [cytosol] => ADP [cytosol] + L-alanyl-L-glutamate [cytosol] + H+ [cytosol] + phosphate [cytosol] | several | - | (U1K_RS08585 or U1K_RS08605) or (U1K_RS08575 or U1K_RS08615) or (U1K_RS08600 or U1K_RS08580) or U1K_RS16080 or (U1K_RS08590 or U1K_RS05000 or U1K_RS08595) | -
L-alanylglycine transport via ABC system | L-alanylglycine [extracellular space] + ATP [cytosol] + H2O [cytosol] => ADP [cytosol] + L-alanylglycine [cytosol] + H+ [cytosol] + phosphate [cytosol] | several | - | (U1K_RS08585 or U1K_RS08605) or (U1K_RS08615 or U1K_RS08575) or (U1K_RS08580 or U1K_RS08600) or U1K_RS16080 or (U1K_RS08590 or U1K_RS05000 or U1K_RS08595) | -
L-alanyl-L-histidine transport via ABC system | L-alanyl-L-histidine [extracellular space] + ATP [cytosol] + H2O [cytosol] => ADP [cytosol] + L-alanyl-L-histidine [cytosol] + H+ [cytosol] + phosphate [cytosol] | several | - | (U1K_RS08585 or U1K_RS08605) or (U1K_RS08615 or U1K_RS08575) or (U1K_RS08600 or U1K_RS08580) or U1K_RS16080 or (U1K_RS08590 or U1K_RS05000 or U1K_RS08595) | -
L-alanyl-L-leucine transport via ABC system | L-alanyl-L-leucine [extracellular space] + ATP [cytosol] + H2O [cytosol] => ADP [cytosol] + L-alanyl-L-leucine [cytosol] + H+ [cytosol] + phosphate [cytosol] | several | - | (U1K_RS08585 or U1K_RS08605) or (U1K_RS08575 or U1K_RS08615) or (U1K_RS08580 or U1K_RS08600) or U1K_RS16080 or (U1K_RS05000 or U1K_RS08590 or U1K_RS08595) | -
Transport of Alanine via Pat4 | L-alanine [extracellular space] <=> L-alanine [cytosol] | several | - | 1157039.3.1622.peg or 1157039.3.2390.peg | -
L-alanyl-L-threonine transport via ABC system | L-alanyl-L-threonine [extracellular space] + ATP [cytosol] + H2O [cytosol] => ADP [cytosol] + L-alanyl-L-threonine [cytosol] + H+ [cytosol] + phosphate [cytosol] | several | - | (U1K_RS08585 or U1K_RS08605) or (U1K_RS08615 or U1K_RS08575) or (U1K_RS08600 or U1K_RS08580) or U1K_RS16080 or (U1K_RS08595 or U1K_RS05000 or U1K_RS08590) | -
L-alanine transport in via proton symport | L-alanine [extracellular space] + H+ [extracellular space] => L-alanine [cytosol] + H+ [cytosol] | several | - | U1K_RS10405 | -
Alanine-Sodium Symporter | L-alanine [extracellular space] + Sodium [extracellular space] => L-alanine [cytosol] + Sodium [cytosol] | several | - | U1K_RS08700 | -
arbutin transport via PEP:Pyr PTS | Arbutin [extracellular space] + Phosphoenolpyruvate [cytosol] => Arbutin 6-phosphate [cytosol] + Pyruvate [cytosol] | several | - | unknown genes and U1K_RS09045 and unknown gene | -
L-arabinose transport via ABC system | L-arabinose [extracellular space] + ATP [cytosol] + H2O [cytosol] => ADP [cytosol] + L-arabinose [cytosol] + H+ [cytosol] + phosphate [cytosol] | several | 3.6.3.17 | U1K_RS04885 | -
L-arginine transport via ABC system | L-arginine [extracellular space] + ATP [cytosol] + H2O [cytosol] => ADP [cytosol] + L-arginine [cytosol] + H+ [cytosol] + phosphate [cytosol] | several | 3.6.3.21 | 1157039.3.1780_30.peg | -
Y+Lat2 Utilized Transport | L-arginine [extracellular space] + Ornithine [cytosol] <=> L-arginine [cytosol] + Ornithine [extracellular space] | several | - | 1157039.3.1088.peg or 1157039.3.20.peg or 1157039.3.2582.peg | -
arsenobetaine transport in via ABC system | Arsenobetaine [extracellular space] + ATP [cytosol] + H2O [cytosol] => ADP [cytosol] + Arsenobetaine [cytosol] + H+ [cytosol] + phosphate [cytosol] | several | - | unknown genes and U1K_RS07060 | -
arsenobetaine transport in via proton symport | Arsenobetaine [extracellular space] + H+ [extracellular space] <=> Arsenobetaine [cytosol] + H+ [cytosol] | several | - | U1K_RS14730 or U1K_RS10370 | -
arsenite transport via diffusion | arsenite [extracellular space] <=> arsenite [cytosol] | several | - | U1K_RS12435 | -
Arsenate transport via permease | arsenate [extracellular space] <=> arsenate [cytosol] | several | - | U1K_RS12435 | -
L-aspartate reversible transport via proton symport | L-aspartate [extracellular space] + H+ [extracellular space] <=> L-aspartate [cytosol] + H+ [cytosol] | several | - | U1K_RS15670 | -
Biotin transport via ABC system | ATP [cytosol] + Biotin [extracellular space] + H2O [cytosol] => ADP [cytosol] + Biotin [cytosol] + H+ [cytosol] + phosphate [cytosol] | several | - | - | -
Benzamide transport via proton symport | Benzamide [extracellular space] + H+ [extracellular space] <=> Benzamide [cytosol] + H+ [cytosol] | several | - | - | -
beta-glucuronidase reaction product export Benzoate | benzoate [cytosol] => benzoate [extracellular space] | several | - | - | -
Calcium transport via proton antiport, irreversible | calcium(2+) [extracellular space] + H+ [cytosol] => calcium(2+) [cytosol] + H+ [extracellular space] | several | - | - | -
cadmium transport out via ABC system | ATP [cytosol] + Cadmium [cytosol] + H2O [cytosol] => ADP [cytosol] + Cadmium [extracellular space] + H+ [cytosol] + phosphate [cytosol] | several | 3.6.3.3, 3.6.3.46 | U1K_RS16520 | -
L-cysteinylglycine transport via ABC system | ATP [cytosol] + L-cysteinylglycine [extracellular space] + H2O [cytosol] => ADP [cytosol] + L-cysteinylglycine [cytosol] + H+ [cytosol] + phosphate [cytosol] | several | - | (U1K_RS08605 or U1K_RS08585) or (U1K_RS08575 or U1K_RS08615) or (U1K_RS08600 or U1K_RS08580) or U1K_RS16080 or (U1K_RS05000 or U1K_RS08590 or U1K_RS08595) | -
choline transport via ABC system | ATP [cytosol] + Choline [extracellular space] + H2O [cytosol] => ADP [cytosol] + Choline [cytosol] + H+ [cytosol] + phosphate [cytosol] | several | - | (U1K_RS15990 and U1K_RS15980 and U1K_RS15985 and U1K_RS15975) or U1K_RS07065 | -
choline transport via proton symport, reversible | Choline [extracellular space] + H+ [extracellular space] <=> Choline [cytosol] + H+ [cytosol] | several | - | U1K_RS16805 | -
Choline ABC transport | ATP [cytosol] + Choline sulfate [extracellular space] + H2O [cytosol] => ADP [cytosol] + Choline sulfate [cytosol] + H+ [cytosol] + phosphate [cytosol] | several | - | U1K_RS15975 and U1K_RS15985 and U1K_RS15980 and U1K_RS15990 | -
CO2 Transporter via Diffusion | CO2 [extracellular space] <=> CO2 [cytosol] | several | - | - | -
cobalt transport in/out via permease (no H+) | Co2+ [cytosol] <=> Co2+ [extracellular space] | several | - | U1K_RS15490 or U1K_RS15640 | -
L-carnitine transport via ABC system | ATP [cytosol] + L-Carnitine [extracellular space] + H2O [cytosol] => ADP [cytosol] + L-Carnitine [cytosol] + H+ [cytosol] + phosphate [cytosol] | several | - | U1K_RS15975 and U1K_RS15990 and U1K_RS15980 and U1K_RS15985 | -
Crotono-betaine ABC transport | ATP [cytosol] + crotonobetaine [extracellular space] + H2O [cytosol] => ADP [cytosol] + crotonobetaine [cytosol] + H+ [cytosol] + phosphate [cytosol] | several | - | unknown gene and U1K_RS07060 and unknown gene | -
L-cysteine transport via ABC system | ATP [cytosol] + L-cysteine [extracellular space] + H2O [cytosol] => ADP [cytosol] + L-cysteine [cytosol] + H+ [cytosol] + phosphate [cytosol] | several | 3.6.3.21 | U1K_RS15820 | -
cytidine transport in via proton symport | Cytidine [extracellular space] + H+ [extracellular space] => Cytidine [cytosol] + H+ [cytosol] | several | - | U1K_RS06080 | -
Cytidine Transport in via Sodium Symport | Cytidine [extracellular space] + Sodium [extracellular space] => Cytidine [cytosol] + Sodium [cytosol] | several | - | U1K_RS05370 | -
diacetyl transport out via proton antiport | Diacetyl [cytosol] + H+ [extracellular space] => Diacetyl [extracellular space] + H+ [cytosol] | several | - | - | -
deoxyadenosine transport in via proton symport reversible | 2-deoxyadenosine [extracellular space] + H+ [extracellular space] <=> 2-deoxyadenosine [cytosol] + H+ [cytosol] | several | - | U1K_RS06080 and unknown gene | -
D-Alanine Transport via Proton Symport | D-alanine [extracellular space] + H+ [extracellular space] <=> D-alanine [cytosol] + H+ [cytosol] | several | - | (U1K_RS12070 or U1K_RS15940) or U1K_RS10405 or ((U1K_RS15940 or U1K_RS12070) and unknown gene) | -
deoxycytidine transport in via proton symport reversible | Deoxycytidine [extracellular space] + H+ [extracellular space] <=> Deoxycytidine [cytosol] + H+ [cytosol] | several | - | U1K_RS06080 | -
Gemcitabine (2,2-difluorodeoxycytidine) Purine nucleoside ABC transporter | ATP [cytosol] + Gemcitabine [extracellular space] + H2O [cytosol] => ADP [cytosol] + Gemcitabine [cytosol] + H+ [cytosol] + phosphate [cytosol] | several | - | - | -
2,2-Difluorodeoxyuridine export | 2,2-Difluorodeoxyuridine [cytosol] => 2,2-Difluorodeoxyuridine [extracellular space] | several | - | - | -
deoxyguanosine transport in via proton symport | Deoxyguanosine [extracellular space] + H+ [extracellular space] => Deoxyguanosine [cytosol] + H+ [cytosol] | several | - | U1K_RS06080 | -
deoxyinosine transport in via proton symport | Deoxyinosine [extracellular space] + H+ [extracellular space] => Deoxyinosine [cytosol] + H+ [cytosol] | several | - | U1K_RS06080 | -
Deoxyribose transport via ABC system | ATP [cytosol] + 2-deoxy-D-ribose [extracellular space] + H2O [cytosol] => ADP [cytosol] + 2-deoxy-D-ribose [cytosol] + H+ [cytosol] + phosphate [cytosol] | several | - | U1K_RS05160 and unknown genes | -
d_Serine transport via proton symport | H+ [extracellular space] + D-serine [extracellular space] <=> H+ [cytosol] + D-serine [cytosol] | several | - | U1K_RS15940 or U1K_RS12070 | -
deoxyuridine transport in via proton symport | Deoxyuridine [extracellular space] + H+ [extracellular space] => Deoxyuridine [cytosol] + H+ [cytosol] | several | - | U1K_RS06080 | -
D-Lactate Transport via Proton Symport | H+ [extracellular space] + D-lactate [extracellular space] <=> H+ [cytosol] + D-lactate [cytosol] | several | - | - | -
ethanol reversible transport via proton symport | Ethanol [extracellular space] + H+ [extracellular space] <=> Ethanol [cytosol] + H+ [cytosol] | several | - | - | -
Fucose 1-phosphate transport via phosphate antiport | L-Fucose 1-phosphate [extracellular space] + 2 phosphate [cytosol] <=> L-Fucose 1-phosphate [cytosol] + 2 phosphate [extracellular space] | several | - | U1K_RS04925 | -
iron (II) transport via ABC system | ATP [cytosol] + Fe2+ [extracellular space] + H2O [cytosol] => ADP [cytosol] + Fe2+ [cytosol] + H+ [cytosol] + phosphate [cytosol] | several | - | U1K_RS16650 or U1K_RS16485 | -
iron (III) transport via ABC system | ATP [cytosol] + Fe3+ [extracellular space] + H2O [cytosol] => ADP [cytosol] + Fe3+ [cytosol] + H+ [cytosol] + phosphate [cytosol] | several | 3.6.3.30 | - | -
iron III transport | Fe3+ [extracellular space] => Fe3+ [cytosol] | several | - | U1K_RS05520 and U1K_RS05515 | -
Ferrichrome transport via ABC module | ATP [cytosol] + Ferrichrome [extracellular space] + H2O [cytosol] => ADP [cytosol] + Ferrichrome [cytosol] + H+ [cytosol] + phosphate [cytosol] | several | - | (U1K_RS07125 and U1K_RS07130 and (U1K_RS07120 or U1K_RS07115)) or (U1K_RS06695 and unknown genes or (U1K_RS14685 and U1K_RS14680) or (U1K_RS04405 or U1K_RS08820 or U1K_RS14690) | -
iron (III) dicitrate transport via ABC system | ATP [cytosol] + 2 Citrate [extracellular space] + Fe3+ [extracellular space] + H2O [cytosol] => ADP [cytosol] + 2 Citrate [cytosol] + Fe3+ [cytosol] + H+ [cytosol] + phosphate [cytosol] | several | - | U1K_RS06510 | -
Folate Transport by ABCa11 | ATP [cytosol] + Folate [cytosol] + H2O [cytosol] => ADP [cytosol] + Folate [extracellular space] + H+ [cytosol] + phosphate [cytosol] | several | - | 1157039.3.2172_26.peg or 1157039.3.2173_27.peg | -
formate transport in via proton symport | Formate [extracellular space] + H+ [extracellular space] <=> Formate [cytosol] + H+ [cytosol] | several | - | U1K_RS05330 or U1K_RS15765 | -
D-fructose transport via PEP:Pyr PTS | D-Fructose [extracellular space] + Phosphoenolpyruvate [cytosol] => D-Fructose 1-phosphate [cytosol] + Pyruvate [cytosol] | several | - | U1K_RS06955 and U1K_RS06955 and U1K_RS06955 and unknown gene and U1K_RS09045 | -
Glucose-6-phosphate transport via phosphate antiport | D-Glucose 6-phosphate [extracellular space] + 2 phosphate [cytosol] => D-Glucose 6-phosphate [cytosol] + 2 phosphate [extracellular space] | several | - | U1K_RS04925 | -
Galactitol transport via PEP:Pyr PTS | galactitol [extracellular space] + Phosphoenolpyruvate [cytosol] => Galactitol 1-phosphate [cytosol] + Pyruvate [cytosol] | several | - | U1K_RS05050 and U1K_RS09045 and unknown gene and U1K_RS05045 and U1K_RS05040 | -
D-galactose transport via ABC system | ATP [cytosol] + D-Galactose [extracellular space] + H2O [cytosol] => ADP [cytosol] + D-Galactose [cytosol] + H+ [cytosol] + phosphate [cytosol] | several | 3.6.3.17 | - | -
D-glucosamine transport via PEP:Pyr PTS | D-Glucosamine [extracellular space] + Phosphoenolpyruvate [cytosol] => D-Glucosamine 6-phosphate [cytosol] + Pyruvate [cytosol] | several | - | unknown gene and U1K_RS09045 | -
gbbtn[c] ABC transport | ATP [cytosol] + gamma-butyrobetaine [extracellular space] + H2O [cytosol] => ADP [cytosol] + gamma-butyrobetaine [cytosol] + H+ [cytosol] + phosphate [cytosol] | several | - | unknown gene and U1K_RS07060 and unknown gene | -
D-gluconate transport via proton symport, reversible | D-gluconate [extracellular space] + H+ [extracellular space] <=> D-gluconate [cytosol] + H+ [cytosol] | several | - | U1K_RS16260 | -
D-glucose transport via ABC system | ATP [cytosol] + D-glucose [extracellular space] + H2O [cytosol] => ADP [cytosol] + D-glucose [cytosol] + H+ [cytosol] + phosphate [cytosol] | several | 3.6.3.17 | U1K_RS04885 | -
D-glucose transport via PEP:Pyr PTS | D-glucose [extracellular space] + Phosphoenolpyruvate [cytosol] => D-Glucose 6-phosphate [cytosol] + Pyruvate [cytosol] | several | - | ((U1K_RS04765 or U1K_RS16425) and (U1K_RS16425 or U1K_RS04765) and (U1K_RS16425 or U1K_RS04765 or U1K_RS10725)) or ((U1K_RS04765 or U1K_RS16425) and U1K_RS09045 and unknown gene and (U1K_RS10725 or U1K_RS16425 or U1K_RS04765) and (U1K_RS16425 or U1K_RS04765)) or (U1K_RS05025 and U1K_RS05025) | -
L-glutamine transport via ABC system | ATP [cytosol] + L-glutamine [extracellular space] + H2O [cytosol] => ADP [cytosol] + L-glutamine [cytosol] + H+ [cytosol] + phosphate [cytosol] | several | 3.6.3.21 | 1157039.3.1779_24.peg | -
L-glutamate transport via ABC system | ATP [cytosol] + L-glutamate [extracellular space] + H2O [cytosol] => ADP [cytosol] + L-glutamate [cytosol] + H+ [cytosol] + phosphate [cytosol] | several | 3.6.3.21 | U1K_RS12885 | -
L-glutamate transport via proton symport, reversible | L-glutamate [extracellular space] + H+ [extracellular space] <=> L-glutamate [cytosol] + H+ [cytosol] | several | - | U1K_RS15670 | -
Glycyl-L-asparagine transport via ABC system | ATP [cytosol] + Glycyl-L-asparagine [extracellular space] + H2O [cytosol] => ADP [cytosol] + Glycyl-L-asparagine [cytosol] + H+ [cytosol] + phosphate [cytosol] | several | - | (U1K_RS08585 or U1K_RS08605) or (U1K_RS08615 or U1K_RS08575) or (U1K_RS08600 or U1K_RS08580) or U1K_RS16080 or (U1K_RS08595 or U1K_RS08590 or U1K_RS05000) | -
Glycyl-L-aspartate transport via ABC system | ATP [cytosol] + Glycyl-L-aspartate [extracellular space] + H2O [cytosol] => ADP [cytosol] + Glycyl-L-aspartate [cytosol] + H+ [cytosol] + phosphate [cytosol] | several | - | (U1K_RS08585 or U1K_RS08605) or (U1K_RS08615 or U1K_RS08575) or (U1K_RS08600 or U1K_RS08580) or U1K_RS16080 or (U1K_RS08595 or U1K_RS08590 or U1K_RS05000) | -
Glycine betaine transport via ABC system | ATP [cytosol] + glycine betaine [extracellular space] + H2O [cytosol] => ADP [cytosol] + glycine betaine [cytosol] + H+ [cytosol] + phosphate [cytosol] | several | - | (U1K_RS07060 and unknown genes or U1K_RS07060 | -
Glycine betaine transport via proton symport, reversible | glycine betaine [extracellular space] + H+ [extracellular space] <=> glycine betaine [cytosol] + H+ [cytosol] | several | - | U1K_RS14730 or U1K_RS10370 | -
glycerol-3-phosphate transport in via proton symport irreversible | Glycerol 3-phosphate [extracellular space] + H+ [extracellular space] => Glycerol 3-phosphate [cytosol] + H+ [cytosol] | several | - | U1K_RS05485 | -
Gly-Cys ABC transporter | ATP [cytosol] + Gly-Cys [extracellular space] + H2O [cytosol] => ADP [cytosol] + Gly-Cys [cytosol] + H+ [cytosol] + phosphate [cytosol] | several | - | (U1K_RS08605 or U1K_RS08585) or (U1K_RS08615 or U1K_RS08575) or (U1K_RS08580 or U1K_RS08600) or U1K_RS16080 or (U1K_RS05000 or U1K_RS08590 or U1K_RS08595) | -
Glycerol Transport via Channel | Glycerol [cytosol] <=> Glycerol [extracellular space] | several | - | U1K_RS10115 | -
Glycyl-L-glutamine transport via ABC system | ATP [cytosol] + Glycyl-L-glutamine [extracellular space] + H2O [cytosol] => ADP [cytosol] + Glycyl-L-glutamine [cytosol] + H+ [cytosol] + phosphate [cytosol] | several | - | (U1K_RS08605 or U1K_RS08585) or (U1K_RS08615 or U1K_RS08575) or (U1K_RS08600 or U1K_RS08580) or U1K_RS16080 or (U1K_RS08590 or U1K_RS05000 or U1K_RS08595) | -
Glycyl-L-glutamate transport via ABC system | ATP [cytosol] + Glycyl-L-glutamate [extracellular space] + H2O [cytosol] => ADP [cytosol] + Glycyl-L-glutamate [cytosol] + H+ [cytosol] + phosphate [cytosol] | several | - | (U1K_RS08605 or U1K_RS08585) or (U1K_RS08575 or U1K_RS08615) or (U1K_RS08580 or U1K_RS08600) or U1K_RS16080 or (U1K_RS08595 or U1K_RS05000 or U1K_RS08590) | -
Transport of Glycylleucine by the Apical Pept1 Amino Acid Transporters | Glycylleucine [extracellular space] + H+ [extracellular space] => Glycylleucine [cytosol] + H+ [cytosol] | several | - | (U1K_RS08605 or U1K_RS08585) or (U1K_RS08575 or U1K_RS08615) or (U1K_RS08580 or U1K_RS08600) or U1K_RS16080 or (U1K_RS05000 or U1K_RS08590 or U1K_RS08595) | -
Glycyl-L-methionine transport via ABC system | ATP [cytosol] + Glycyl-L-methionine [extracellular space] + H2O [cytosol] => ADP [cytosol] + Glycyl-L-methionine [cytosol] + H+ [cytosol] + phosphate [cytosol] | several | - | (U1K_RS08605 or U1K_RS08585) or (U1K_RS08575 or U1K_RS08615) or (U1K_RS08600 or U1K_RS08580) or U1K_RS16080 or (U1K_RS05000 or U1K_RS08590 or U1K_RS08595) | -
Glycyl-L-phenylalanine transport via ABC system | ATP [cytosol] + Glycylphenylalanine [extracellular space] + H2O [cytosol] => ADP [cytosol] + Glycylphenylalanine [cytosol] + H+ [cytosol] + phosphate [cytosol] | several | - | (U1K_RS08605 or U1K_RS08585) or (U1K_RS08615 or U1K_RS08575) or (U1K_RS08600 or U1K_RS08580) or U1K_RS16080 or (U1K_RS08595 or U1K_RS08590 or U1K_RS05000) | -

Subsystem: Transport, extracellular